Folate biosynthesis in Prochlorococcus marinus (strain SARG / CCMP1375 / SS120)
Subsystem of Path2Models BMID000000140335, a genome-scale metabolic model of Prochlorococcus marinus (strain SARG / CCMP1375 / SS120). It holds 16 reactions and 11 genes.
The model assigns no subsystems; reactions are grouped by the KEGG pathway of their KEGG reaction, so a group may be only a fragment of its pathway. Arrows are two-way because the pipeline did not curate directions.

1. chorismate:L-glutamine aminotransferase, EC 2.6.1.85
   chorismate(2-) + L-glutamine zwitterion <-> 4-amino-4-deoxychorismate(1-) + L-glutamate  (intracellular)
   Genes: Pro0209 or Pro1856

2. Tetrahydrofolyl-[Glu](n):L-glutamate gamma-ligase (ADP-forming), EC 6.3.2.17
   Tetrahydrofolyl-[Glu](n) + ATP + L-glutamate <-> Tetrahydrofolyl-[Glu](n) + ADP + phosphate  (intracellular)
   Genes: Pro1376

3. Tetrahydrofolate:L-glutamate gamma-ligase (ADP-forming), EC 6.3.2.17
   ATP + (6S)-5,6,7,8-tetrahydrofolate + L-glutamate <-> a tetrahydrofolate-glutamate + ADP + phosphate  (intracellular)
   Genes: Pro1376

4. 7,8-dihydropteroate:L-glutamate ligase (ADP-forming), EC 6.3.2.12, 6.3.2.17
   H(+) + dihydrofolate(2-) + ADP + phosphate <-> ATP + L-glutamate + 7,8-dihydropteroate  (intracellular)
   Genes: Pro1376

5. 2-amino-4-hydroxy-6-hydroxymethyl-7,8-dihydropteridine-diphosphate:4-aminobenzoate 2-amino-4-hydroxydihydropteridine-6-methenyltransferase, EC 2.5.1.15
   2-Amino-4-hydroxy-6-hydroxymethyl-7,8-dihydropteridine diphosphate + 4-aminobenzoate <-> diphosphate(3-) + 7,8-dihydropteroate  (intracellular)
   Genes: Pro0902

6. 2-amino-4-hydroxy-6-hydroxymethyl-7,8-dihydropteridine:4-aminobenzoate 2-amino-4-hydroxydihydropteridine-6-methenyltransferase, EC 2.5.1.15
   H2O + 7,8-dihydropteroate <-> 4-aminobenzoate + 2-amino-6-(hydroxymethyl)-7,8-dihydropteridin-4-ol  (intracellular)
   Genes: Pro0902

7. ATP:2-amino-4-hydroxy-6-hydroxymethyl-7,8-dihydropteridine 6'-pyrophosphotransferase, EC 2.7.6.3
   H(+) + 2-Amino-4-hydroxy-6-hydroxymethyl-7,8-dihydropteridine diphosphate + AMP <-> ATP + 2-amino-6-(hydroxymethyl)-7,8-dihydropteridin-4-ol  (intracellular)
   Genes: Pro0318

8. 2-amino-4-hydroxy-6-(D-erythro-1,2,3-trihydroxypropyl)-7,8-dihydropteridine glycolaldehyde-lyase, EC 4.1.2.25
   7,8-dihydroneopterin <-> glycolaldehyde + 2-amino-6-(hydroxymethyl)-7,8-dihydropteridin-4-ol  (intracellular)
   Genes: Pro1070

9. GTP 8,9-hydrolase, EC 3.5.4.16
   H(+) + H2O + GTP <-> Formamidopyrimidine nucleoside triphosphate  (intracellular)
   Genes: Pro0537 or Pro1579

10. formamidopyrimidine nucleoside triphosphate amidohydrolase, EC 3.5.4.16
   H2O + Formamidopyrimidine nucleoside triphosphate <-> 2 H(+) + formate + triaminopyrimidine triphosphate  (intracellular)
   Genes: Pro0537 or Pro1579

11. 2,5-Diaminopyrimidine nucleoside triphosphate mutase, EC 3.5.4.16
   H(+) + triaminopyrimidine triphosphate <-> 2,5-Diamino-6-(5'-triphosphoryl-3',4'-trihydroxy-2'-oxopentyl)- amino-4-oxopyrimidine  (intracellular)
   Genes: Pro0537 or Pro1579

12. 2-Amino-4-hydroxy-6-(erythro-1,2,3-trihydroxypropyl) dihydropteridine triphosphate hydrolase, EC 3.5.4.16
   H(+) + H2O + 7,8-dihydroneopterin 3'-triphosphate(4-) <-> 2,5-Diamino-6-(5'-triphosphoryl-3',4'-trihydroxy-2'-oxopentyl)- amino-4-oxopyrimidine  (intracellular)
   Genes: Pro0537 or Pro1579

13. 7-carboxy-7-carbaguanine:ammonia ligase (ADP-forming), EC 6.3.4.20
   H(+) + H2O + 7-cyano-7-deazaguanine + ADP + phosphate <-> NH4(+) + ATP + 7-carboxy-7-deazaguanine  (intracellular)
   Genes: Pro1855

14. 7-aminomethyl-7-carbaguanine:NADP+ oxidoreductase, EC 1.7.1.13
   3 H(+) + 7-cyano-7-deazaguanine + 2 NADPH <-> 7-ammoniomethyl-7-deazaguanine + 2 NADP(+)  (intracellular)
   Genes: Pro1614

15. 2-amino-4-hydroxy-6-(erythro-1,2,3-trihydroxypropyl) dihydropteridine triphosphate lyase, EC 4.2.3.12
   H(+) + triphosphate(4-) + 6-pyruvoyl-5,6,7,8-tetrahydropterin <-> H(+) + 7,8-dihydroneopterin 3'-triphosphate(4-)  (intracellular)
   Genes: Pro0127

16. 7,8-dihydroneopterin 3'-triphosphate acetaldehyde-lyase (6-carboxy-5,6,7,8-tetrahydropterin and triphosphate-forming), EC 4.1.2.50
   H(+) + H2O + 7,8-dihydroneopterin 3'-triphosphate(4-) <-> 2 H(+) + 6-carboxy-5,6,7,8-tetrahydropterin + triphosphate(4-) + acetaldehyde  (intracellular)
   Genes: Pro0127